One subsystem of BiGGr 562_46712, a genome-scale metabolic model of Escherichia coli (genome 562.46712): 8 reactions and 12 genes.
The model file names no subsystems; reactions are grouped by the subsystem or pathway that their identifiers have in BiGG, VMH, KEGG or MetaCyc, so a group may be only a fragment of its pathway.

1. alanine racemase, EC 5.1.1.1
   L-alanine <=> D-alanine  (cytosol)
   Genes: HACGFLCL_03178 or HACGFLCL_05161

2. L-alanine transaminase, EC 2.6.1.2
   2-oxoglutarate(2-) + L-alanine <=> L-glutamate(1-) + pyruvate  (cytosol)
   Genes: HACGFLCL_01620 or HACGFLCL_01458

3. aspartate transaminase, EC 2.6.1.1
   2-oxoglutarate(2-) + L-aspartate(1-) <=> L-glutamate(1-) + oxaloacetate(2-)  (cytosol)
   Genes: HACGFLCL_03766 or HACGFLCL_05160

4. L-asparaginase, EC 3.5.1.1, 3.5.1.38, 3.5.5.4
   L-asparagine + water => L-aspartate(1-) + ammonium  (periplasm)
   Genes: HACGFLCL_00852

5. L-aspartase, EC 4.3.1.1
   L-aspartate(1-) => fumarate(2-) + ammonium  (cytosol)
   Genes: HACGFLCL_05070

6. L-asparaginase, EC 3.5.1.1, 3.5.1.38, 3.5.5.4
   L-asparagine + water => L-aspartate(1-) + ammonium  (cytosol)
   Genes: HACGFLCL_02400 or HACGFLCL_03872

7. asparagine synthetase, EC 6.3.1.1, 6.3.5.4
   L-aspartate(1-) + ATP(4-) + ammonium => adenosine 5'-monophosphate(2-) + L-asparagine + hydron + diphosphate(3-)  (cytosol)
   Genes: HACGFLCL_05507 or HACGFLCL_04079

8. asparagine synthase (glutamine-hydrolysing), EC 6.3.5.4
   L-aspartate(1-) + ATP(4-) + L-glutamine + water => adenosine 5'-monophosphate(2-) + L-asparagine + L-glutamate(1-) + hydron + diphosphate(3-)  (cytosol)
   Genes: HACGFLCL_04079

Genes: HACGFLCL_03178, HACGFLCL_05161, HACGFLCL_01620, HACGFLCL_01458, HACGFLCL_03766, HACGFLCL_05160, HACGFLCL_05070, HACGFLCL_02400, HACGFLCL_03872, HACGFLCL_05507, HACGFLCL_04079, HACGFLCL_00852

Subsystem: Alanine and Aspartate Metabolism